A KEGG organism pathway
Organism: Escherichia coli W (Prokaryotes > Bacteria > Enterobacteria > Escherichia)
The steps and any description are KEGG's general ones. This genome's genes are matched to them by orthology.

[Reactions]
di-trans,poly-cis-Undecaprenyl diphosphate => di-trans,poly-cis-Undecaprenyl phosphate. di-trans,poly-cis-Undecaprenyl diphosphate + H2O <=> di-trans,poly-cis-Undecaprenyl phosphate + Orthophosphate (R05627, EC 3.6.1.27). Catalysed by undecaprenyl-diphosphatase: uppP (ECW_m3324); undecaprenyl-diphosphatase: ybjG (ECW_m0899).
UDP-N-acetyl-D-glucosamine + di-trans,poly-cis-Undecaprenyl phosphate => N-Acetyl-alpha-D-glucosaminyl-diphospho-ditrans,octacis-undecaprenol. UDP-N-acetyl-D-glucosamine + di-trans,poly-cis-Undecaprenyl phosphate <=> N-Acetyl-alpha-D-glucosaminyl-diphospho-ditrans,octacis-undecaprenol + UMP (R12859, EC 2.7.8.33). Catalysed by UDP-GlcNAc:undecaprenyl-phosphate/decaprenyl-phosphate GlcNAc-1-phosphate transferase: rfe (ECW_m4082).

Name of this pathway: Teichoic acid biosynthesis - Escherichia coli W
KEGG pathway elw00552
Class: Metabolism > Glycan biosynthesis and metabolism
